One subsystem of AGORA2 Enterococcus faecalis DS16, a genome-scale metabolic model of Enterococcus faecalis DS16, version 2.01: 9 reactions and 10 genes.

- Adenylyl-[ThiS protein] + S-sulfanylcysteine-[IscS protein] + NADPH ⇌ AMP + HS-[IscS protein] + NADP+ + Thiocarboxy-[ThiS protein] in the cytosol. tRNA uracil 4-sulfurtransferase, encoded by 1158677.3.2309_15.peg.
- ATP + L-cysteine + 1-deoxy-D-xylulose 5-phosphate + L-tyrosine → 4-Hydroxy-benzyl alcohol + 4-Methyl-5-(2-phosphoethyl)-thiazole + L-alanine + AMP + CO2 + H2O + H+ + Diphosphate in the cytosol. thiazole phosphate synthesis, encoded by unknown genes and (UOC_RS13920 or UOC_RS12535) and unknown genes.
- 2-Methyl-4-amino-5-hydroxymethylpyrimidine diphosphate + 4-Methyl-5-(2-phosphoethyl)-thiazole + H+ → Diphosphate + Thiamin monophosphate in the cytosol. thiamine-phosphate diphosphorylase (EC 2.5.1.3), encoded by UOC_RS14905.
- 2-Methyl-4-amino-5-hydroxymethylpyrimidine diphosphate + 4-Methyl-5-[2-(phosphonooxy)ethyl]-1,3-thiazole-2-carboxylate + 2 H+ ⇌ CO2 + Diphosphate + Thiamin monophosphate in the cytosol. Thiamine-phosphate diphosphorylase, encoded by 1158677.3.2209_5.peg.
- ATP + Thiamin → AMP + H+ + Thiamine diphosphate in the cytosol. Thiamin Pyrophosphokinase (Ec 2.7.6.2), encoded by UOC_RS16490.
- H2O + Thiamin → 4-Amino-5-hydroxymethyl-2-methylpyrimidine + 4-Methyl-5-(2-hydroxyethyl)-thiazole + H+ in the cytosol. thiaminase (EC 3.5.99.2), encoded by UOC_RS14860.
- 4-Amino-5-hydroxymethyl-2-methylpyrimidine + ATP → 4-Amino-2-methyl-5-phosphomethylpyrimidine + ADP + H+ in the cytosol. hydroxymethylpyrimidine kinase (ATP) (EC 2.7.1.49), encoded by UOC_RS14900.
- 4-Amino-2-methyl-5-phosphomethylpyrimidine + ATP → 2-Methyl-4-amino-5-hydroxymethylpyrimidine diphosphate + ADP in the cytosol. phosphomethylpyrimidine kinase (EC 2.7.4.7), encoded by 1158677.3.2208_18.peg.
- 4-Methyl-5-(2-hydroxyethyl)-thiazole + ATP → 4-Methyl-5-(2-phosphoethyl)-thiazole + ADP + H+ in the cytosol. hydroxyethylthiazole kinase (EC 2.7.1.50), encoded by UOC_RS14910.

Genes: UOC_RS14910, UOC_RS14900, 1158677.3.2208_18.peg, 1158677.3.2309_15.peg, UOC_RS13920, UOC_RS12535, UOC_RS16490, UOC_RS14860, UOC_RS14905, 1158677.3.2209_5.peg

Subsystem: Thiamine metabolism